# Galactose metabolism - Bacillus cereus Q1
KEGG pathway bcq00052
Organism: Bacillus cereus Q1 (Prokaryotes > Bacteria > Bacilli > Bacillus)
Genes are placed on KEGG's reference pathway by orthology. The organism may not use every step.
Class: Metabolism > Carbohydrate metabolism

## Galactose degradation, Leloir pathway, galactose => alpha-D-glucose-1P (module M00632, partly present)
1) D-Galactose => alpha-D-Galactose. Reaction R10619. No gene is listed for this step.
2) alpha-D-Galactose => alpha-D-Galactose 1-phosphate. Reaction R01092. No gene is listed for this step.
3) alpha-D-Galactose 1-phosphate + UDP-glucose <=> UDP-alpha-D-galactose + D-Glucose 1-phosphate. UDP-glucose + alpha-D-Galactose 1-phosphate <=> D-Glucose 1-phosphate + UDP-alpha-D-galactose (R00955, EC 2.7.7.12). Catalysed by UDPglucose--hexose-1-phosphate uridylyltransferase: galT (BCQ_1997).
4) UDP-alpha-D-galactose <=> UDP-glucose. UDP-glucose <=> UDP-alpha-D-galactose (R00291, EC 5.1.3.2). Catalysed by UDP-glucose 4-epimerase: BCQ_0317, galE (BCQ_5095), galE (BCQ_5096), galE (BCQ_5298).

## Further reactions
D-Tagatose 6-phosphate <=> D-Tagatose 1,6-bisphosphate. D-Tagatose 6-phosphate + ATP <=> D-Tagatose 1,6-bisphosphate + ADP (R03236, EC 2.7.1.11, 2.7.1.144). Catalysed by 6-phosphofructokinase 1: pfk (BCQ_4403); tagatose 6-phosphate kinase: lacC (BCQ_1994).
D-Tagatose 1,6-bisphosphate <=> Glycerone phosphate + D-Glyceraldehyde 3-phosphate (R01069, EC 4.1.2.40). Catalysed by tagatose 1,6-diphosphate aldolase: BCQ_1995.
D-Tagatose 6-phosphate <=> D-Tagatose 1,6-bisphosphate. CTP + D-Tagatose 6-phosphate <=> CDP + D-Tagatose 1,6-bisphosphate (R03237, EC 2.7.1.11). Catalysed by 6-phosphofructokinase 1: pfk.
D-Tagatose 6-phosphate <=> D-Tagatose 1,6-bisphosphate. UTP + D-Tagatose 6-phosphate <=> UDP + D-Tagatose 1,6-bisphosphate (R03238, EC 2.7.1.11). Catalysed by 6-phosphofructokinase 1: pfk.
D-Tagatose 6-phosphate <=> D-Tagatose 1,6-bisphosphate. ITP + D-Tagatose 6-phosphate <=> IDP + D-Tagatose 1,6-bisphosphate (R03239, EC 2.7.1.11). Catalysed by 6-phosphofructokinase 1: pfk.
alpha-D-Glucose <=> alpha-D-Glucose 6-phosphate. ATP + alpha-D-Glucose <=> ADP + alpha-D-Glucose 6-phosphate (R01786, EC 2.7.1.2). Catalysed by glucokinase: BCQ_1991, glcK (BCQ_4048).
Sucrose => D-Glucose + D-Fructose. Sucrose + H2O <=> D-Fructose + D-Glucose (R00801, EC 3.2.1.10, 3.2.1.20). Catalysed by oligo-1,6-glucosidase: malL (BCQ_3804); alpha-glucosidase: BCQ_0445.
D-Glucose 1-phosphate <=> UDP-glucose. UTP + D-Glucose 1-phosphate <=> Diphosphate + UDP-glucose (R00289, EC 2.7.7.9). Catalysed by UTP--glucose-1-phosphate uridylyltransferase: gtaB (BCQ_4740), gtaB (BCQ_5112).
D-Glucose 1-phosphate <=> alpha-D-Glucose 6-phosphate (R00959, EC 5.4.2.2). Catalysed by phosphoglucomutase: manB (BCQ_4741), manB (BCQ_5094).
D-Galactosamine 6-phosphate => D-Tagatose 6-phosphate. D-Galactosamine 6-phosphate + H2O <=> D-Tagatose 6-phosphate + Ammonia (R08365, EC 3.5.99.-). Catalysed by D-galactosamine 6-phosphate deaminase/isomerase: BCQ_1992.
